Fatty acid biosynthesis in Mycobacterium tuberculosis KZN 605
Subsystem of Path2Models BMID000000142107, a genome-scale metabolic model of Mycobacterium tuberculosis KZN 605. It holds 47 reactions and 13 genes.
The model assigns no subsystems; reactions are grouped by the KEGG pathway of their KEGG reaction, so a group may be only a fragment of its pathway. Arrows are two-way because the pipeline did not curate directions.

1. Acyl-[acyl-carrier-protein],hydrogen-donor:oxygen oxidoreductase, EC 1.14.19.2
   Oleoyl-[acyl-carrier protein] + 2 H2O + an oxidized electron acceptor <=> Octadecanoyl-[acyl-carrier protein] + AH2 + dioxygen  (intracellular)
   Genes: TBXG_000831 or TBXG_002870
   KEGG R03370

2. R07765, EC 1.3.1.93
   H(+) + NADH(2-) + (2E)-Octadecenoyl-[acp] <=> Octadecanoyl-[acyl-carrier protein] + NAD(+)  (intracellular)
   Genes: TBXG_001435
   KEGG R07765

3. R08163, EC 3.1.2.14
   stearate + holo-[acyl-carrier protein] <=> Octadecanoyl-[acyl-carrier protein] + H2O  (intracellular)
   Genes: TBXG_001435
   KEGG R08163

4. Butyryl-[acyl-carrier protein]:malonyl-CoA C-acyltransferase(decarboxylating, oxoacyl- and enoyl-reducing), EC 1.3.1.9, 2.3.1.86
   H(+) + NADH(2-) + But-2-enoyl-[acyl-carrier protein] <=> Butyryl-[acp] + NAD(+)  (intracellular)
   Genes: TBXG_001435
   KEGG R04429

5. butyryl-[acyl-carrier protein]:malonyl-[acyl-carrier-protein] C-acyltransferase (decarboxylating), EC 2.3.1.179, 2.3.1.180, 2.3.1.41, 2.3.1.85, 2.3.1.86
   CO(2) + 3-Oxohexanoyl-[acp] + holo-[acyl-carrier protein] <=> carboxyacetyl-[acyl-carrier protein] + Butyryl-[acp]  (intracellular)
   Genes: TBXG_001435
   KEGG R04952

6. Butyryl-[acyl-carrier protein]:malonyl-CoA C-acyltransferase(decarboxylating, oxoacyl- and enoyl-reducing and thioester-hydrolysing), EC 1.3.1.10
   H(+) + But-2-enoyl-[acyl-carrier protein] + NADPH <=> Butyryl-[acp] + NADP(+)  (intracellular)
   Genes: TBXG_001435
   KEGG R04430

7. R07763, EC 1.1.1.100
   H(+) + 3-Oxostearoyl-[acp] + NADPH <=> 3-Hydroxyoctadecanoyl-[acp] + NADP(+)  (intracellular)
   Genes: TBXG_000245 or TBXG_002608 or TBXG_003518 or TBXG_003574 or TBXG_001435
   KEGG R07763

8. R07764, EC 4.2.1.134
   H2O + (2E)-Octadecenoyl-[acp] <=> 3-Hydroxyoctadecanoyl-[acp]  (intracellular)
   Genes: TBXG_001435
   KEGG R07764

9. (3R)-3-Hydroxypalmitoyl-[acyl-carrier-protein]:NADP+ oxidoreductase, EC 1.1.1.100, 2.3.1.85, 2.3.1.86
   H(+) + 3-oxopalmitoyl-[acyl-carrier protein] + NADPH <=> (3R)-3-Hydroxypalmitoyl-[acyl-carrier protein] + NADP(+)  (intracellular)
   Genes: TBXG_000245 or TBXG_002608 or TBXG_003518 or TBXG_003574 or TBXG_001435
   KEGG R04543

10. (3R)-3-Hydroxypalmitoyl-[acyl-carrier-protein] hydro-lyase, EC 2.3.1.85, 2.3.1.86, 4.2.1.59, 4.2.1.61
   H2O + trans-Hexadec-2-enoyl-[acp] <=> (3R)-3-Hydroxypalmitoyl-[acyl-carrier protein]  (intracellular)
   Genes: TBXG_001435
   KEGG R04544

11. (3R)-3-Hydroxytetradecanoyl-[acyl-carrier-protein]:NADP+ oxidoreductase, EC 1.1.1.100, 2.3.1.85, 2.3.1.86
   H(+) + 3-Oxotetradecanoyl-[acp] + NADPH <=> (3R)-3-Hydroxytetradecanoyl-[acyl-carrier protein] + NADP(+)  (intracellular)
   Genes: TBXG_000245 or TBXG_002608 or TBXG_003518 or TBXG_003574 or TBXG_001435
   KEGG R04566

12. (3R)-3-Hydroxypalmitoyl-[acyl-carrier-protein] hydro-lyase, EC 2.3.1.85, 2.3.1.86, 4.2.1.59, 4.2.1.61
   H2O + trans-Tetradec-2-enoyl-[acp] <=> (3R)-3-Hydroxytetradecanoyl-[acyl-carrier protein]  (intracellular)
   Genes: TBXG_001435
   KEGG R04568

13. (3R)-3-Hydroxydodecanoyl-[acyl-carrier-protein]:NADP+ oxidoreductase, EC 1.1.1.100, 2.3.1.85, 2.3.1.86
   H(+) + 3-Oxododecanoyl-[acp] + NADPH <=> (R)-3-Hydroxydodecanoyl-[acp] + NADP(+)  (intracellular)
   Genes: TBXG_000245 or TBXG_002608 or TBXG_003518 or TBXG_003574 or TBXG_001435
   KEGG R04964

14. (3R)-3-Hydroxybutanoyl-[acyl-carrier-protein] hydro-lyase, EC 2.3.1.85, 2.3.1.86, 4.2.1.58, 4.2.1.59, 4.2.1.60, 4.2.1.61
   H2O + trans-Dodec-2-enoyl-[acp] <=> (R)-3-Hydroxydodecanoyl-[acp]  (intracellular)
   Genes: TBXG_001435
   KEGG R04965

15. (3R)-3-Hydroxydecanoyl-[acyl-carrier-protein]:NADP+ oxidoreductase, EC 1.1.1.100, 2.3.1.85, 2.3.1.86
   H(+) + 3-Oxodecanoyl-[acp] + NADPH <=> (3R)-3-Hydroxydecanoyl-[acyl-carrier protein] + NADP(+)  (intracellular)
   Genes: TBXG_000245 or TBXG_002608 or TBXG_003518 or TBXG_003574 or TBXG_001435
   KEGG R04534

16. (3R)-3-Hydroxybutanoyl-[acyl-carrier-protein] hydro-lyase, EC 2.3.1.85, 2.3.1.86, 4.2.1.58, 4.2.1.59, 4.2.1.60, 4.2.1.61
   H2O + trans-Dec-2-enoyl-[acp] <=> (3R)-3-Hydroxydecanoyl-[acyl-carrier protein]  (intracellular)
   Genes: TBXG_001435
   KEGG R04535

17. (3R)-3-Hydroxyoctanoyl-[acyl-carrier-protein]:NADP+ oxidoreductase, EC 1.1.1.100, 2.3.1.85, 2.3.1.86
   H(+) + 3-Oxooctanoyl-[acp] + NADPH <=> (3R)-3-Hydroxyoctanoyl-[acyl-carrier protein] + NADP(+)  (intracellular)
   Genes: TBXG_000245 or TBXG_002608 or TBXG_003518 or TBXG_003574 or TBXG_001435
   KEGG R04536

18. (3R)-3-Hydroxybutanoyl-[acyl-carrier-protein] hydro-lyase, EC 2.3.1.85, 2.3.1.86, 4.2.1.58, 4.2.1.59, 4.2.1.61
   H2O + trans-Oct-2-enoyl-[acp] <=> (3R)-3-Hydroxyoctanoyl-[acyl-carrier protein]  (intracellular)
   Genes: TBXG_001435
   KEGG R04537

19. (3R)-3-Hydroxyhexanoyl-[acyl-carrier-protein]:NADP+ oxidoreductase, EC 1.1.1.100, 2.3.1.85, 2.3.1.86
   H(+) + 3-Oxohexanoyl-[acp] + NADPH <=> (R)-3-Hydroxyhexanoyl-[acp] + NADP(+)  (intracellular)
   Genes: TBXG_000245 or TBXG_002608 or TBXG_003518 or TBXG_003574 or TBXG_001435
   KEGG R04953

20. (3R)-3-Hydroxybutanoyl-[acyl-carrier-protein] hydro-lyase, EC 2.3.1.85, 2.3.1.86, 4.2.1.58, 4.2.1.59
   H2O + trans-Hex-2-enoyl-[acp] <=> (R)-3-Hydroxyhexanoyl-[acp]  (intracellular)
   Genes: TBXG_001435
   KEGG R04954

21. (3R)-3-Hydroxybutanoyl-[acyl-carrier protein]:NADP+ oxidoreductase, EC 1.1.1.100, 2.3.1.85, 2.3.1.86
   H(+) + acetoacetyl-[acyl-carrier protein] + NADPH <=> NADP(+) + (3R)-3-Hydroxybutanoyl-[acyl-carrier protein]  (intracellular)
   Genes: TBXG_000245 or TBXG_002608 or TBXG_003518 or TBXG_003574 or TBXG_001435
   KEGG R04533

22. (3R)-3-Hydroxybutanoyl-[acyl-carrier-protein] hydro-lyase, EC 4.2.1.58, 4.2.1.59
   H2O + But-2-enoyl-[acyl-carrier protein] <=> (3R)-3-Hydroxybutanoyl-[acyl-carrier protein]  (intracellular)
   Genes: TBXG_001435
   KEGG R04428

23. Hexadecanoyl-[acyl-carrier protein:malonyl-CoA C-acyltransferase(decarboxylating, oxoacyl- and enoyl-reducing and thioester-hydrolysing), EC 1.3.1.10, 2.3.1.85
   H(+) + trans-Hexadec-2-enoyl-[acp] + NADPH <=> NADP(+) + palmitoyl-[acyl-carrier protein]  (intracellular)
   Genes: TBXG_001435
   KEGG R04970

24. R08161, EC 1.14.19.2
   2 H2O + an oxidized electron acceptor + Hexadecenoyl-[acyl-carrier protein] <=> AH2 + dioxygen + palmitoyl-[acyl-carrier protein]  (intracellular)
   Genes: TBXG_000831 or TBXG_002870
   KEGG R08161

25. Hexadecanoyl-[acyl-carrier protein]:malonyl-CoA C-acyltransferase(decarboxylating, oxoacyl- and enoyl-reducing), EC 1.3.1.9, 2.3.1.86
   H(+) + NADH(2-) + trans-Hexadec-2-enoyl-[acp] <=> NAD(+) + palmitoyl-[acyl-carrier protein]  (intracellular)
   Genes: TBXG_001435
   KEGG R04969

26. R07762, EC 2.3.1.179, 2.3.1.199, 2.3.1.41
   CO(2) + 3-Oxostearoyl-[acp] + holo-[acyl-carrier protein] <=> carboxyacetyl-[acyl-carrier protein] + palmitoyl-[acyl-carrier protein]  (intracellular)
   Genes: TBXG_001435
   KEGG R07762

27. Oleoyl-[acyl-carrier protein] hydrolase, EC 2.3.1.85, 3.1.2.14
   H2O + palmitoyl-[acyl-carrier protein] <=> H(+) + palmitate + holo-[acyl-carrier protein]  (intracellular)
   Genes: TBXG_001435
   KEGG R01706

28. Malonyl-CoA:[acyl-carrier-protein] S-malonyltransferase, EC 2.3.1.0, 2.3.1.39, 2.3.1.85, 2.3.1.86
   CoA + carboxyacetyl-[acyl-carrier protein] <=> malonyl-CoA(5-) + holo-[acyl-carrier protein]  (intracellular)
   Genes: TBXG_000653 or TBXG_001719
   KEGG R01626

29. acetyl-CoA:[acyl-carrier-protein] S-acetyltransferase, EC 2.3.1.179, 2.3.1.180, 2.3.1.38, 2.3.1.41, 2.3.1.85, 2.3.1.86
   CoA + acetyl-[acyl-carrier protein] <=> acetyl-CoA(4-) + holo-[acyl-carrier protein]  (intracellular)
   Genes: TBXG_001435
   KEGG R01624

30. Acyl-[acyl-carrier-protein]:malonyl-[acyl-carrier-protein] C-acyltransferase (decarboxylating), EC 2.3.1.179, 2.3.1.180, 2.3.1.41, 2.3.1.85, 2.3.1.86
   acetyl-[acyl-carrier protein] + carboxyacetyl-[acyl-carrier protein] <=> acetoacetyl-[acyl-carrier protein] + CO(2) + holo-[acyl-carrier protein]  (intracellular)
   Genes: TBXG_001435
   KEGG R04355

31. hexanoyl-[acyl-carrier protein]:malonyl-[acyl-carrier-protein] C-acyltransferase (decarboxylating), EC 2.3.1.179, 2.3.1.180, 2.3.1.41, 2.3.1.85, 2.3.1.86
   CO(2) + 3-Oxooctanoyl-[acp] + holo-[acyl-carrier protein] <=> carboxyacetyl-[acyl-carrier protein] + Hexanoyl-[acp]  (intracellular)
   Genes: TBXG_001435
   KEGG R04957

32. Hexanoyl-[acyl-carrier protein]:malonyl-CoA C-acyltransferase(decarboxylating, oxoacyl- and enoyl-reducing), EC 1.3.1.9, 2.3.1.86
   H(+) + NADH(2-) + trans-Hex-2-enoyl-[acp] <=> Hexanoyl-[acp] + NAD(+)  (intracellular)
   Genes: TBXG_001435
   KEGG R04955

33. Hexanoyl-[acyl-carrier protein]:oxoacyl- and enoyl-reducing and thioester-hydrolysing), EC 1.3.1.10, 2.3.1.85
   H(+) + trans-Hex-2-enoyl-[acp] + NADPH <=> Hexanoyl-[acp] + NADP(+)  (intracellular)
   Genes: TBXG_001435
   KEGG R04956

34. Tetradecanoyl-[acyl-carrier protein]:malonyl-CoA C-acyltransferase(decarboxylating, oxoacyl- and enoyl-reducing and thioester-hydrolysing), EC 1.3.1.10, 2.3.1.85
   H(+) + trans-Tetradec-2-enoyl-[acp] + NADPH <=> NADP(+) + myristoyl-[acyl-carrier protein]  (intracellular)
   Genes: TBXG_001435
   KEGG R04967

35. Tetradecanoyl-[acyl-carrier protein]:malonyl-[acyl-carrier-protein] C-acyltransferase (decarboxylating), EC 2.3.1.179, 2.3.1.180, 2.3.1.41, 2.3.1.85, 2.3.1.86
   CO(2) + 3-oxopalmitoyl-[acyl-carrier protein] + holo-[acyl-carrier protein] <=> carboxyacetyl-[acyl-carrier protein] + myristoyl-[acyl-carrier protein]  (intracellular)
   Genes: TBXG_001435
   KEGG R04968

36. Octanoyl-[acyl-carrier protein]:malonyl-[acyl-carrier-protein] C-acyltransferase (decarboxylating), EC 2.3.1.179, 2.3.1.180, 2.3.1.41, 2.3.1.85, 2.3.1.86
   CO(2) + 3-Oxodecanoyl-[acp] + holo-[acyl-carrier protein] <=> carboxyacetyl-[acyl-carrier protein] + octanoyl-[acyl-carrier protein]  (intracellular)
   Genes: TBXG_001435
   KEGG R04960

37. Decanoyl-[acyl-carrier protein]:malonyl-[acyl-carrier-protein] C-acyltransferase (decarboxylating), EC 2.3.1.179, 2.3.1.180, 2.3.1.41, 2.3.1.85, 2.3.1.86
   CO(2) + 3-Oxododecanoyl-[acp] + holo-[acyl-carrier protein] <=> decanoyl-[acyl-carrier protein] + carboxyacetyl-[acyl-carrier protein]  (intracellular)
   Genes: TBXG_001435
   KEGG R04963

38. Decanoyl-[acyl-carrier protein]:malonyl-CoA C-acyltransferase(decarboxylating, oxoacyl- and enoyl-reducing), EC 1.3.1.9, 2.3.1.86
   H(+) + NADH(2-) + trans-Dec-2-enoyl-[acp] <=> decanoyl-[acyl-carrier protein] + NAD(+)  (intracellular)
   Genes: TBXG_001435
   KEGG R04961

39. Decanoyl-[acyl-carrier protein]:malonyl-CoA C-acyltransferase(decarboxylating, oxoacyl- and enoyl-reducing and thioester-hydrolysing), EC 1.3.1.10, 2.3.1.85
   H(+) + trans-Dec-2-enoyl-[acp] + NADPH <=> decanoyl-[acyl-carrier protein] + NADP(+)  (intracellular)
   Genes: TBXG_001435
   KEGG R04962

40. Dodecanoyl-[acyl-carrier protein]: malonyl-CoA C-acyltransferase(decarboxylating, oxoacyl- and enoyl-reducing and thioester-hydrolysing), EC 1.3.1.10, 2.3.1.85
   H(+) + trans-Dodec-2-enoyl-[acp] + NADPH <=> NADP(+) + a dodecanoyl-[acp]  (intracellular)
   Genes: TBXG_001435
   KEGG R04725

41. dodecanoyl-[acyl-carrier-protein]:malonyl-[acyl-carrier-protein] C-acyltransferase (decarboxylating), EC 2.3.1.179, 2.3.1.180, 2.3.1.41, 2.3.1.85, 2.3.1.86
   CO(2) + 3-Oxotetradecanoyl-[acp] + holo-[acyl-carrier protein] <=> carboxyacetyl-[acyl-carrier protein] + a dodecanoyl-[acp]  (intracellular)
   Genes: TBXG_001435
   KEGG R04726

42. Dodecanoyl-[acyl-carrier protein]:malonyl-CoA C-acyltransferase(decarboxylating, oxoacyl- and enoyl-reducing), EC 1.3.1.9, 2.3.1.86
   H(+) + NADH(2-) + trans-Dodec-2-enoyl-[acp] <=> a dodecanoyl-[acp] + NAD(+)  (intracellular)
   Genes: TBXG_001435
   KEGG R04724

43. Octanoyl-[acyl-carrier protein]:malonyl-CoA C-acyltransferase(decarboxylating, oxoacyl- and enoyl-reducing), EC 1.3.1.9, 2.3.1.86
   H(+) + NADH(2-) + trans-Oct-2-enoyl-[acp] <=> NAD(+) + octanoyl-[acyl-carrier protein]  (intracellular)
   Genes: TBXG_001435
   KEGG R04958

44. Tetradecanoyl-[acyl-carrier protein]:malonyl-CoA C-acyltransferase(decarboxylating, oxoacyl- and enoyl-reducing), EC 1.3.1.9, 2.3.1.86
   H(+) + NADH(2-) + trans-Tetradec-2-enoyl-[acp] <=> myristoyl-[acyl-carrier protein] + NAD(+)  (intracellular)
   Genes: TBXG_001435
   KEGG R04966

45. Octanoyl-[acyl-carrier protein]:malonyl-CoA C-acyltransferase(decarboxylating, oxoacyl- and enoyl-reducing and thioester-hydrolysing), EC 1.3.1.10, 2.3.1.85
   H(+) + trans-Oct-2-enoyl-[acp] + NADPH <=> NADP(+) + octanoyl-[acyl-carrier protein]  (intracellular)
   Genes: TBXG_001435
   KEGG R04959

46. Acetyl-CoA:carbon-dioxide ligase (ADP-forming), EC 6.4.1.2
   H(+) + malonyl-CoA(5-) + ADP + phosphate <=> acetyl-CoA(4-) + ATP + bicarbonate  (intracellular)
   Genes: TBXG_003064 or TBXG_001457 or TBXG_003313
   KEGG R00742

47. Palmitate:CoA ligase (AMP-forming), EC 6.2.1.12, 6.2.1.3
   diphosphate(3-) + AMP + palmitoyl-CoA <=> palmitate + CoA + ATP  (intracellular)
   Genes: TBXG_001777
   KEGG R01280